Butanoate metabolism in Streptomyces leeuwenhoekii
Subsystem of 1437453.6 (emmamglass/ProbioticsAndWomensHealth), a genome-scale metabolic model of Streptomyces leeuwenhoekii. It holds 7 reactions and 10 genes.
The model file names no subsystems; reactions are grouped by the subsystem or pathway that their identifiers have in BiGG, VMH, KEGG or MetaCyc, so a group may be only a fragment of its pathway.
Identifiers like sacz:AOT14_27150 are KEGG genes, often of other species, which seem to stand in for this genome's matching genes.

reaction | equation | compartment | EC | gene rule | PMID
(R)-3-((R)-3-Hydroxybutanoyloxy)-butanoate hydroxybutanoylhydrolase | (R)-3-((R)-3-Hydroxybutanoyloxy)butanoate + H2O → 2 (R)-3-Hydroxybutanoate + H+ | cytosol | 3.1.1.22 | sacz:AOT14_27150 | -
(S,S)-Butane-2,3-diol:NAD+ oxidoreductase | (S,S)-2,3-Butanediol + NAD ⇌ NADH + H+ + ACTN | cytosol | 1.1.1.76 | bper:BN118_0922 or spse:SULPSESMR1_03820 or scw:TU94_25170 or cmb:CSW64_18790 or leif:HF024_06310 | -
Acetoin:NAD+ oxidoreductase | ACTN + NAD ⇌ DTYL + NADH + H+ | cytosol | 1.1.1.-, 1.1.1.304, 1.1.1.5 | bper:BN118_0922 or spse:SULPSESMR1_03820 or scw:TU94_25170 or cmb:CSW64_18790 or leif:HF024_06310 | -
Butanoyl-Coa:Phosphate Butanoyltransferase | Phosphate + Butyryl-CoA ⇌ Butanoylphosphate + CoA | cytosol | 2.3.1.19 | gem:GM21_1110 | -
Maleate cis-trans-isomerase | Maleate ⇌ Fumarate | cytosol | 5.2.1.1 | svi:Svir_30140 | -
Acetoacetate:CoA ligase (AMP-forming) | ATP + CoA + Acetoacetate → PPi + AMP + H+ + Acetoacetyl-CoA | cytosol | 6.2.1.16 | sle:sle_57040 | -
Vinylacetyl-CoA delta3-delta2-isomerase | 3-Butenoyl-CoA ⇌ Crotonyl-CoA | cytosol | 5.3.3.3 | sle:sle_61260 | -